# Lipoic acid metabolism - Amycolatopsis sp. EV170708-02-1
KEGG pathway amye00785
Organism: Amycolatopsis sp. EV170708-02-1 (Prokaryotes > Bacteria > Actinomycetota > Amycolatopsis)
Projected from a reference pathway through KEGG orthologs, so not all of it need apply to this organism.
Class: Metabolism > Metabolism of cofactors and vitamins

[Pyruvate oxidation, pyruvate => acetyl-CoA (module M00307, complete in this genome)]
1. Pyruvate + Thiamin diphosphate => 2-(alpha-Hydroxyethyl)thiamine diphosphate. Pyruvate + Thiamin diphosphate <=> 2-(alpha-Hydroxyethyl)thiamine diphosphate + CO2 (R00014, EC 1.2.4.1). Catalysed by pyruvate dehydrogenase E1 component: aceE (MJQ72_28280).
2. 2-(alpha-Hydroxyethyl)thiamine diphosphate + Enzyme N6-(lipoyl)lysine <=> [Dihydrolipoyllysine-residue acetyltransferase] S-acetyldihydrolipoyllysine + Thiamin diphosphate (R03270, EC 1.2.4.1). Catalysed by pyruvate dehydrogenase E1 component: aceE.
3. [Dihydrolipoyllysine-residue acetyltransferase] S-acetyldihydrolipoyllysine => Acetyl-CoA + Enzyme N6-(dihydrolipoyl)lysine. Acetyl-CoA + Enzyme N6-(dihydrolipoyl)lysine <=> CoA + [Dihydrolipoyllysine-residue acetyltransferase] S-acetyldihydrolipoyllysine (R02569, EC 2.3.1.12). Catalysed by pyruvate dehydrogenase E2 component (dihydrolipoyllysine-residue acetyltransferase): sucB (MJQ72_28065).
Alternative to steps 1-3: Pyruvate => Acetyl-CoA. Pyruvate + CoA + NAD+ <=> Acetyl-CoA + CO2 + NADH + H+ (R00209, EC 1.2.1.104). Catalysed by pyruvate dehydrogenase E1 component: aceE; dihydrolipoyl dehydrogenase: lpdA (MJQ72_28060), lpdA (MJQ72_32140); pyruvate dehydrogenase E2 component (dihydrolipoyllysine-residue acetyltransferase): sucB.
4. Enzyme N6-(dihydrolipoyl)lysine <=> Enzyme N6-(lipoyl)lysine. Enzyme N6-(dihydrolipoyl)lysine + NAD+ <=> Enzyme N6-(lipoyl)lysine + NADH + H+ (R07618, EC 1.8.1.4). Catalysed by dihydrolipoyl dehydrogenase: lpdA.

[Lipoic acid biosynthesis, plants and bacteria, octanoyl-ACP => dihydrolipoyl-E2/H (module M00881, complete in this genome)]
1. Octanoyl-[acp] => [Lipoyl-carrier protein E2]-N6-octanoyl-L-lysine. Octanoyl-[acp] + Lipoyl-carrier protein E2 <=> [Lipoyl-carrier protein E2]-N6-octanoyl-L-lysine + Acyl-carrier protein (R12427, EC 2.3.1.181). Catalysed by lipoyl(octanoyl) transferase: lipB (MJQ72_28090).
2. [Lipoyl-carrier protein E2]-N6-octanoyl-L-lysine => Enzyme N6-(dihydrolipoyl)lysine. [Lipoyl-carrier protein E2]-N6-octanoyl-L-lysine + [Fe-S] cluster scaffold protein carrying a [4Fe-4S]2+ cluster + 2 S-Adenosyl-L-methionine + 2 Reduced [2Fe-2S] ferredoxin + 8 H+ <=> Enzyme N6-(dihydrolipoyl)lysine + [Fe-S] cluster scaffold protein + 2 Hydrogen sulfide + 4 Fe2+ + 2 L-Methionine + 2 5'-Deoxyadenosine + 2 Oxidized [2Fe-2S] ferredoxin (R12423, EC 2.8.1.8). Catalysed by lipoyl synthase: lipA (MJQ72_28115), lipA (MJQ72_29640).
3. From the substrate of step 1: Octanoyl-[acp] => [Glycine cleavage system H]-N6-octanoyl-L-lysine. Octanoyl-[acp] + Glycine cleavage system H <=> [Glycine cleavage system H]-N6-octanoyl-L-lysine + Acyl-carrier protein (R12428, EC 2.3.1.181). Catalysed by lipoyl(octanoyl) transferase: lipB.
4. [Glycine cleavage system H]-N6-octanoyl-L-lysine => Dihydrolipoylprotein. [Glycine cleavage system H]-N6-octanoyl-L-lysine + [Fe-S] cluster scaffold protein carrying a [4Fe-4S]2+ cluster + 2 S-Adenosyl-L-methionine + 2 Reduced [2Fe-2S] ferredoxin + 8 H+ <=> Dihydrolipoylprotein + [Fe-S] cluster scaffold protein + 2 Hydrogen sulfide + 4 Fe2+ + 2 L-Methionine + 2 5'-Deoxyadenosine + 2 Oxidized [2Fe-2S] ferredoxin (R12424, EC 2.8.1.8). Catalysed by lipoyl synthase: lipA.

[Glycine cleavage system (module M00621, complete in this genome)]
1. Glycine + Lipoylprotein <=> [Protein]-S8-aminomethyldihydrolipoyllysine + CO2 (R03425, EC 1.4.4.2). Catalysed by glycine cleavage system P protein (glycine dehydrogenase): gcvP (MJQ72_09650), gcvP (MJQ72_29660).
2. [Protein]-S8-aminomethyldihydrolipoyllysine + Tetrahydrofolate <=> Dihydrolipoylprotein + 5,10-Methylenetetrahydrofolate + Ammonia (R04125, EC 2.1.2.10). Catalysed by glycine cleavage system T protein (aminomethyltransferase): gcvT (MJQ72_29655).
3. Dihydrolipoylprotein <=> Lipoylprotein. Dihydrolipoylprotein + NAD+ <=> Lipoylprotein + NADH + H+ (R03815, EC 1.8.1.4). Catalysed by dihydrolipoyl dehydrogenase: lpdA.
4. From the substrate of step 2: Glycine + Tetrahydrofolate => Ammonia + 5,10-Methylenetetrahydrofolate. Glycine + Tetrahydrofolate + NAD+ <=> 5,10-Methylenetetrahydrofolate + Ammonia + CO2 + NADH + H+ (R01221, EC 1.4.1.27). Catalysed by glycine cleavage system P protein (glycine dehydrogenase): gcvP; dihydrolipoyl dehydrogenase: lpdA; glycine cleavage system T protein (aminomethyltransferase): gcvT; glycine cleavage system H protein: gcvH (MJQ72_09680), gcvH (MJQ72_29650).

[Further reactions]
Links Enzyme N6-(dihydrolipoyl)lysine + 2-Methylpropanoyl-CoA and [Dihydrolipoyllysine-residue (2-methylpropanoyl)transferase] S-(2-methylpropanoyl)dihydrolipoyllysine. 2-Methylpropanoyl-CoA + Enzyme N6-(dihydrolipoyl)lysine <=> CoA + [Dihydrolipoyllysine-residue (2-methylpropanoyl)transferase] S-(2-methylpropanoyl)dihydrolipoyllysine (R02662, EC 2.3.1.168). Catalysed by 2-oxoisovalerate dehydrogenase E2 component (dihydrolipoyl transacylase): MJQ72_07245, MJQ72_42670.
Links Enzyme N6-(dihydrolipoyl)lysine + (S)-2-Methylbutanoyl-CoA and [Dihydrolipoyllysine-residue (2-methylpropanoyl)transferase] S-(2-methylbutanoyl)dihydrolipoyllysine. (S)-2-Methylbutanoyl-CoA + Enzyme N6-(dihydrolipoyl)lysine <=> CoA + [Dihydrolipoyllysine-residue (2-methylpropanoyl)transferase] S-(2-methylbutanoyl)dihydrolipoyllysine (R03174, EC 2.3.1.168). Catalysed by 2-oxoisovalerate dehydrogenase E2 component (dihydrolipoyl transacylase): MJQ72_07245, MJQ72_42670.
Links Enzyme N6-(dihydrolipoyl)lysine + 3-Methylbutanoyl-CoA and [Dihydrolipoyllysine-residue (2-methylpropanoyl)transferase] S-(3-methylbutanoyl)dihydrolipoyllysine. 3-Methylbutanoyl-CoA + Enzyme N6-(dihydrolipoyl)lysine <=> CoA + [Dihydrolipoyllysine-residue (2-methylpropanoyl)transferase] S-(3-methylbutanoyl)dihydrolipoyllysine (R04097, EC 2.3.1.168). Catalysed by 2-oxoisovalerate dehydrogenase E2 component (dihydrolipoyl transacylase): MJQ72_07245, MJQ72_42670.
2-Oxoglutarate + Thiamin diphosphate => 3-Carboxy-1-hydroxypropyl-ThPP. 2-Oxoglutarate + Thiamin diphosphate <=> 3-Carboxy-1-hydroxypropyl-ThPP + CO2 (R00621, EC 1.2.4.2). Catalysed by multifunctional 2-oxoglutarate metabolism enzyme: MJQ72_15820.
3-Carboxy-1-hydroxypropyl-ThPP + Enzyme N6-(lipoyl)lysine <=> [Dihydrolipoyllysine-residue succinyltransferase] S-succinyldihydrolipoyllysine + Thiamin diphosphate (R03316, EC 1.2.4.2). Catalysed by multifunctional 2-oxoglutarate metabolism enzyme: MJQ72_15820.
Links Thiamin diphosphate + 3-Methyl-2-oxobutanoic acid and 2-Methyl-1-hydroxypropyl-ThPP. 3-Methyl-2-oxobutanoic acid + Thiamin diphosphate <=> 2-Methyl-1-hydroxypropyl-ThPP + CO2 (R07599, EC 1.2.4.4). Catalysed by 2-oxoisovalerate dehydrogenase E1 component subunit alpha: pdhA (MJQ72_07255), pdhA (MJQ72_42680); 2-oxoisovalerate dehydrogenase E1 component subunit beta: MJQ72_07250, MJQ72_42675.
Links 2-Methyl-1-hydroxypropyl-ThPP + Enzyme N6-(lipoyl)lysine and Thiamin diphosphate + [Dihydrolipoyllysine-residue (2-methylpropanoyl)transferase] S-(2-methylpropanoyl)dihydrolipoyllysine. 2-Methyl-1-hydroxypropyl-ThPP + Enzyme N6-(lipoyl)lysine <=> [Dihydrolipoyllysine-residue (2-methylpropanoyl)transferase] S-(2-methylpropanoyl)dihydrolipoyllysine + Thiamin diphosphate (R07600, EC 1.2.4.4). Catalysed by 2-oxoisovalerate dehydrogenase E1 component subunit alpha: pdhA; 2-oxoisovalerate dehydrogenase E1 component subunit beta: MJQ72_07250, MJQ72_42675.
Links Thiamin diphosphate + 4-Methyl-2-oxopentanoate and 3-Methyl-1-hydroxybutyl-ThPP. 4-Methyl-2-oxopentanoate + Thiamin diphosphate <=> 3-Methyl-1-hydroxybutyl-ThPP + CO2 (R07601, EC 1.2.4.4). Catalysed by 2-oxoisovalerate dehydrogenase E1 component subunit alpha: pdhA; 2-oxoisovalerate dehydrogenase E1 component subunit beta: MJQ72_07250, MJQ72_42675.
Links 3-Methyl-1-hydroxybutyl-ThPP + Enzyme N6-(lipoyl)lysine and Thiamin diphosphate + [Dihydrolipoyllysine-residue (2-methylpropanoyl)transferase] S-(3-methylbutanoyl)dihydrolipoyllysine. 3-Methyl-1-hydroxybutyl-ThPP + Enzyme N6-(lipoyl)lysine <=> [Dihydrolipoyllysine-residue (2-methylpropanoyl)transferase] S-(3-methylbutanoyl)dihydrolipoyllysine + Thiamin diphosphate (R07602, EC 1.2.4.4). Catalysed by 2-oxoisovalerate dehydrogenase E1 component subunit alpha: pdhA; 2-oxoisovalerate dehydrogenase E1 component subunit beta: MJQ72_07250, MJQ72_42675.
Links Thiamin diphosphate + (S)-3-Methyl-2-oxopentanoic acid and 2-Methyl-1-hydroxybutyl-ThPP. (S)-3-Methyl-2-oxopentanoic acid + Thiamin diphosphate <=> 2-Methyl-1-hydroxybutyl-ThPP + CO2 (R07603, EC 1.2.4.4). Catalysed by 2-oxoisovalerate dehydrogenase E1 component subunit alpha: pdhA; 2-oxoisovalerate dehydrogenase E1 component subunit beta: MJQ72_07250, MJQ72_42675.
Links 2-Methyl-1-hydroxybutyl-ThPP + Enzyme N6-(lipoyl)lysine and Thiamin diphosphate + [Dihydrolipoyllysine-residue (2-methylpropanoyl)transferase] S-(2-methylbutanoyl)dihydrolipoyllysine. 2-Methyl-1-hydroxybutyl-ThPP + Enzyme N6-(lipoyl)lysine <=> [Dihydrolipoyllysine-residue (2-methylpropanoyl)transferase] S-(2-methylbutanoyl)dihydrolipoyllysine + Thiamin diphosphate (R07604, EC 1.2.4.4). Catalysed by 2-oxoisovalerate dehydrogenase E1 component subunit alpha: pdhA; 2-oxoisovalerate dehydrogenase E1 component subunit beta: MJQ72_07250, MJQ72_42675.
[Dihydrolipoyllysine-residue succinyltransferase] S-succinyldihydrolipoyllysine => Succinyl-CoA + Enzyme N6-(dihydrolipoyl)lysine. Succinyl-CoA + Enzyme N6-(dihydrolipoyl)lysine <=> CoA + [Dihydrolipoyllysine-residue succinyltransferase] S-succinyldihydrolipoyllysine (R02570, EC 2.3.1.61). Catalysed by multifunctional 2-oxoglutarate metabolism enzyme: MJQ72_15820.
(R)-Lipoate => Lipoyl-AMP. ATP + (R)-Lipoate <=> Diphosphate + Lipoyl-AMP (R07770, EC 6.3.1.20). Catalysed by lipoate---protein ligase: MJQ72_28375.
Octanoic acid => [Lipoyl-carrier protein E2]-N6-octanoyl-L-lysine. ATP + Octanoic acid + Lipoyl-carrier protein E2 <=> [Lipoyl-carrier protein E2]-N6-octanoyl-L-lysine + AMP + Diphosphate (R12429, EC 6.3.1.20). Catalysed by lipoate---protein ligase: MJQ72_28375.
(R)-Lipoate => Lipoylprotein. ATP + (R)-Lipoate + Glycine cleavage system H <=> Lipoylprotein + AMP + Diphosphate (R12433, EC 6.3.1.20). Catalysed by lipoate---protein ligase: MJQ72_28375.
Dihydrolipoate => Dihydrolipoyl-AMP. ATP + Dihydrolipoate <=> Dihydrolipoyl-AMP + Diphosphate (R12434). Catalysed by lipoate---protein ligase: MJQ72_28375.
(R)-Lipoate => Enzyme N6-(lipoyl)lysine. ATP + (R)-Lipoate + Lipoyl-carrier protein E2 <=> Enzyme N6-(lipoyl)lysine + AMP + Diphosphate (R12449, EC 6.3.1.20). Catalysed by lipoate---protein ligase: MJQ72_28375.

[Compounds on the reference map, across all species]
CO2; Ammonia; Pyruvate; Acetyl-CoA; 2-Oxoglutarate; Glycine; Thiamin diphosphate; Succinyl-CoA; Tetrahydrofolate; 3-Methyl-2-oxobutanoic acid; 5,10-Methylenetetrahydrofolate; 4-Methyl-2-oxopentanoate; 2-Oxoadipate; Glutaryl-CoA; 2-Methylpropanoyl-CoA; (S)-3-Methyl-2-oxopentanoic acid; [Protein]-S8-aminomethyldihydrolipoyllysine; Octanoyl-CoA; Lipoylprotein; Dihydrolipoate; 3-Methylbutanoyl-CoA; Dihydrolipoylprotein; 2-(alpha-Hydroxyethyl)thiamine diphosphate; 3-Carboxy-1-hydroxypropyl-ThPP; Octanoyl-[acp]; [Dihydrolipoyllysine-residue succinyltransferase] S-glutaryldihydrolipoyllysine; Octanoic acid; Enzyme N6-(lipoyl)lysine; Enzyme N6-(dihydrolipoyl)lysine; 3-Methyl-1-hydroxybutyl-ThPP; [Dihydrolipoyllysine-residue (2-methylpropanoyl)transferase] S-(3-methylbutanoyl)dihydrolipoyllysine; 2-Methyl-1-hydroxypropyl-ThPP; [Dihydrolipoyllysine-residue (2-methylpropanoyl)transferase] S-(2-methylpropanoyl)dihydrolipoyllysine; 2-Methyl-1-hydroxybutyl-ThPP; [Dihydrolipoyllysine-residue (2-methylpropanoyl)transferase] S-(2-methylbutanoyl)dihydrolipoyllysine; (S)-2-Methylbutanoyl-CoA; Lipoyl-AMP; (R)-Lipoate; [Dihydrolipoyllysine-residue succinyltransferase] S-succinyldihydrolipoyllysine; [Dihydrolipoyllysine-residue acetyltransferase] S-acetyldihydrolipoyllysine; [Glycine cleavage system H]-N6-octanoyl-L-lysine; [Lipoyl-carrier protein E2]-N6-octanoyl-L-lysine; Dihydrolipoyl-AMP; 4-Carboxy-1-hydroxybutyryl-ThPP

[Modules complete in this genome]
Glycine cleavage system (M00621)
Pyruvate oxidation, pyruvate => acetyl-CoA (M00307)
Lipoic acid biosynthesis, plants and bacteria, octanoyl-ACP => dihydrolipoyl-E2/H (M00881)

[Related pathways]
Citrate cycle (TCA cycle); Fatty acid biosynthesis; Glycine, serine and threonine metabolism; Valine, leucine and isoleucine degradation; Lysine degradation; Pyruvate metabolism
